P1_D9 (Mvgnu/glyclact): Energy Metabolism
Organism: an organism or community that the file does not name
4 reactions and 5 genes.
The model file names no subsystems; reactions are grouped by the subsystem or pathway that their identifiers have in BiGG, VMH, KEGG or MetaCyc, so a group may be only a fragment of its pathway.

1. Cytochrome b Cytochrome c electron transfer
   Ferricytochrome c + Ferrocytochrome c C42H53FeN8O6S2 <-> Ferricytochrome b + Ferrocytochrome C  (cytosol)
   Genes: CLLMHNFB_02091

2. Cytochrome b Menaquinone oxidoreductase
   2 Ferricytochrome b [cytosol] + Menaquinol 8 [cytosol] -> 2 Ferrocytochrome c C42H53FeN8O6S2 [cytosol] + 2 H+ [periplasm] + Menaquinone 8 [cytosol]

3. Menaquinone:FAD oxidoreductase
   FADH2 + Menaquinone 8 -> FAD + Menaquinol 8  (cytosol)
   Genes: CLLMHNFB_00786 or CLLMHNFB_01669 or (CLLMHNFB_01668 and CLLMHNFB_01669)

4. Hydrogenase (menaquinone8: 2 protons)
   Hydrogen [cytosol] + 2 H+ [cytosol] + Menaquinone 8 [cytosol] -> 2 H+ [extracellular space] + Menaquinol 8 [cytosol]
   Genes: CLLMHNFB_03994